# Biosynthesis of cofactors - Corynebacterium sp. 21KM1197
KEGG pathway corm01240
Organism: Corynebacterium sp. 21KM1197
Genes are placed on KEGG's reference pathway by orthology. The organism may not use every step.
Only part of this genome's gene assignments is listed here.
Class: Pathway map

Reactions
- L-Glutamate => L-Glutamyl-tRNA(Glu). tRNA(Glu) + L-Glutamate + ATP <=> L-Glutamyl-tRNA(Glu) + Diphosphate + AMP (R05578, EC 6.1.1.17). Catalysed by glutamyl-tRNA synthetase: gltX (OLW90_04955).
- Orotate + 5-Phospho-alpha-D-ribose 1-diphosphate => Orotidine 5'-phosphate. Orotidine 5'-phosphate + Diphosphate <=> Orotate + 5-Phospho-alpha-D-ribose 1-diphosphate (R01870, EC 2.4.2.10). Catalysed by orotate phosphoribosyltransferase: pyrE (OLW90_10335).
- D-Ribose 5-phosphate + D-Glyceraldehyde 3-phosphate + L-Glutamine => Pyridoxal phosphate. D-Ribose 5-phosphate + D-Glyceraldehyde 3-phosphate + L-Glutamine <=> Pyridoxal phosphate + L-Glutamate + 3 H2O + Orthophosphate (R10089, EC 4.3.3.6). Catalysed by pyridoxal 5'-phosphate synthase pdxS subunit: pdxS (OLW90_08545).
- Enzyme N6-(dihydrolipoyl)lysine <=> Enzyme N6-(lipoyl)lysine. Enzyme N6-(dihydrolipoyl)lysine + NAD+ <=> Enzyme N6-(lipoyl)lysine + NADH + H+ (R07618, EC 1.8.1.4). Catalysed by dihydrolipoyl dehydrogenase: lpdA (OLW90_01150).
- L-Methionine => S-Adenosyl-L-methionine. Orthophosphate + Diphosphate + S-Adenosyl-L-methionine <=> ATP + L-Methionine + H2O (R00177, EC 2.5.1.6). Catalysed by S-adenosylmethionine synthetase: metK (OLW90_06030).
